ModelinRefCondition_g1p (SystemsBioinformatics/cbmpy): genome-scale metabolic model of an organism or community that the file does not name
File ModelinRefCondition_g1p.xml in the GitHub repository SystemsBioinformatics/cbmpy.
Model "FAMESynFBAModel_5a03c09ddb57799ed03435916b9114e0" (cbmpy_fbc_model) generated with CBMPy (0.7.3.346) on Sun, 14 Aug 2016 00:00:57.

The model has 905 reactions, 817 metabolites and 0 genes. Metabolites by compartment: cytosol 696, periplasm 59, extracellular space 52, thylakoid lumen 10.
The model file names no subsystems; reactions are grouped by the subsystem or pathway that their identifiers have in BiGG, VMH, KEGG or MetaCyc, so a group may be only a fragment of its pathway.

Subsystems (reactions, genes):
- Cell Envelope Biosynthesis: 70, 0
- Cofactor and Prosthetic Group Biosynthesis: 67, 0
- Exchange and demand reactions: 61, 0
- Reactions with no subsystem: 47, 0
- Transport, Outer Membrane Porin: 44, 0
- Nucleotide Salvage Pathway: 40, 0
- Transport: 35, 0
- Arginine and proline metabolism: 34, 0
- Fatty acid biosynthesis: 30, 0
- Glycerophospholipid metabolism: 24, 0
- Transport, Inner Membrane: 23, 0
- Galactolipids metabolism: 23, 0
- Glycolysis / Gluconeogenesis: 22, 0
- Alternate Carbon Metabolism: 19, 0
- Tyrosine, Tryptophan, and Phenylalanine Metabolism: 19, 0
- tRNA charging: 19, 0
- Porphyrin and chlorophyll metabolism: 19, 0
- Purine and Pyrimidine Biosynthesis: 17, 0
- Oxidative Phosphorylation: 16, 0
- Valine, leucine, and isoleucine metabolism: 14, 0
- Carotenoid biosynthesis: 13, 0
- Pentose phosphate pathway: 12, 0
- Folate Metabolism: 12, 0
- Photosynthesis: 11, 0
- Inorganic Ion Transport and Metabolism: 11, 0
- Sulfolipid Biosynthesis: 10, 0
- Histidine metabolism: 10, 0
- Threonine and Lysine Metabolism: 10, 0
- Citric Acid Cycle: 7, 0
- Ubiquinone and other pterpenoids biosynthesis: 7, 0
- Alanine and Aspartate Metabolism: 6, 0
- Cysteine Metabolism: 6, 0
- Glutamate metabolism: 6, 0
- Lipopolysaccharide Biosynthesis / Recycling: 5, 0
- Pyruvate metabolism: 5, 0
- Glyoxylate and dicarboxylate metabolism: 5, 0
- Nitrogen metabolism: 5, 0
- Methionine Metabolism: 5, 0
- Vitamins and Cofactor Biosynthesis: 4, 0
- Riboflavin metabolism: 3, 0
- Starch and sucrose metabolism: 3, 0
- Fructose and mannose metabolism: 3, 0
- Terpenoid backbone biosynthesis: 3, 0
- Methylglyoxal Metabolism: 3, 0
- Anaplerotic Reactions: 3, 0
- Membrane Lipid Metabolism: 3, 0
- Peptidoglycan biosynthesis: 2, 0
- Vitamin B6 metabolism: 2, 0
- Butanoate metabolism: 2, 0
- Glyoxylate Metabolism: 2, 0
- Cofactor biosynthesis: Vitamin B12: 2, 0
- Heme Degradation: 2, 0
- PHB byosynthesis: 2, 0
- Nucleotides: 2, 0
- cyanophycin metabolism: 2, 0
- Central Metabolism: 2, 0
- Steroid biosynthesis: 2, 0
- Purine metabolism: 2, 0
- NAD Metabolism: 2, 0
- Pyrimidine metabolism: 2, 0
- Gluconeogenesis: 2, 0
- Glycine, serine, alanine, and threonine metabolism: 2, 0
- Polyprenyl Metabolism: 2, 0
- Glycogen and sucrose metabolism: 2, 0
- Tyrosine metabolism: 2, 0
- Folate biosynthesis: 2, 0
- Galactose metabolism: 2, 0
- Glutathione metabolism: 2, 0
- Glycine and Serine Metabolism: 2, 0
- Purine synthesis: 2, 0
- Transport: Thylakoid Membrane: 2, 0
- Nucleotide Metabolism: 1, 0
- Tetrahydrobiopterin: 1, 0
- ROS Detoxification: 1, 0
- Respiration: 1, 0
- Carbon fixation: 1, 0
- TCA cycle: 1, 0
- Amino Acid Metabolism: 1, 0
- Sulfur Cysteine and methionine metabolism: 1, 0
- Sterol Metabolism: 1, 0
- beta-Alanine metabolism: 1, 0
- Pyridoxine Metabolism: 1, 0
- Hydrogen production: 1, 0
- Phenylalanine metabolism: 1, 0
- Transport, Outer Membrane: 1, 0
- Cholesterol metabolism: 1, 0
- Thiamin Biosynthesis: 1, 0
- Thiamine metabolism: 1, 0
- CoA Biosynthesis: 1, 0
- Transport, extracellular: 1, 0
- Urea cycle/amino group metabolism: 1, 0
- Calvin cycle/Pentose phosphate pathway: 1, 0
- Biomass and maintenance functions: 1, 0
- IMP Biosynthesis: 1, 0
- Transport, ABC system: 1, 0
- Vitamin B12 metabolism: 1, 0
- COA SYNTHESIS: 1, 0
- Tryptophan metabolism: 1, 0
- Peptidoglycan Metabolism: 1, 0
- Cofactor and Prosthetic Group Biosynthesis, Porphyrin and Chlorophyll Metabolism: 1, 0
- Heme synthesis: 1, 0
- Inositol phosphate metabolism: 1, 0
- Terpenoid Biosynthesis: 1, 0
- Phenylalanine, tyrosine and tryptophan biosynthesis: 1, 0
- Glycerolipid metabolism: 1, 0
- Phylloquinone biosynthesis: 1, 0
- Glycine, serine and threonine metabolism: 1, 0
- Methionine and cysteine metabolism: 1, 0
- UREA CYCLE: 1, 0
- Photorespiration/Glyoxylate Degredation: 1, 0
- Aminosugar metabolism: 1, 0
- Carbohydrate Metabolism: 1, 0

Biomass reaction BiomassLipid: 0.13211 Digalactosyl-diacylglycerol(n-C16) + 0.009757 Digalactosyl-diacylglycerol(n-C16_1) + 0.00226 Digalactosyl-diacylglycerol(n-C18_0) + 0.002953 Digalactosyl-diacylglycerol(n-C18_1) + 0.002953 Digalactosyl-diacylglycerol(n-C18_1) + 0.033727 Digalactosyl-diacylglycerol(n-C18_2) + 0.073361 Digalactosyl-diacylglycerol(n-C18_3) + 0.000963 Digalactosyl-diacylglycerol(n-C18_3) + 0.00398 Digalactosyl-diacylglycerol(n-C18_4) + 0.192938 1,2-Diacyl-3-beta-D-galactosyl-sn-glycerol (n-C16) + 0.01123 1,2-Diacyl-3-beta-D-galactosyl-sn-glycerol (n-C16_1) + 0.000497 1,2-Diacyl-3-beta-D-galactosyl-sn-glycerol (n-C18_0) + 0.004602 1,2-Diacyl-3-beta-D-galactosyl-sn-glycerol (n-C18_1) + 0.004602 1,2-Diacyl-3-beta-D-galactosyl-sn-glycerol (n-C18_1) + 0.061434 1,2-Diacyl-3-beta-D-galactosyl-sn-glycerol (n-C18_2) + 0.091587 1,2-Diacyl-3-beta-D-galactosyl-sn-glycerol (n-C18_3) + 0.00046 1,2-Diacyl-3-beta-D-galactosyl-sn-glycerol (n-C18_3) + 0.002761 1,2-Diacyl-3-beta-D-galactosyl-sn-glycerol (n-C18_4) + 0.05087 Phosphatidylglycerol (dihexadecanoyl, n-C16_0) + 0.000867 Phosphatidylglycerol (dihexadec-9-enoyl, n-C16_1) + 0.001744 Phosphatidylglycerol (dioctadecanoyl, n-C18_0) + 0.003246 Phosphatidylglycerol (dioctadec-9-enoyl, n-C18_1) + 0.003246 Phosphatidylglycerol (dioctadec-enoyl, n-C18_1) + 0.032967 Phosphatidylglycerol (dioctadec-9-12-dienoyl, n-C18_2) + 6e-06 Phosphatidylglycerol (dioctadec-6-9-12-trienoyl, n-C18_3) + 0.008236 Phosphatidylglycerol (dioctadec-9-12-15-trienoyl, n-C18_3) + 6e-06 Phosphatidylglycerol (dioctadec-6-9-12-15-tetraenoyl, n-C18_4) + 0.151958 Sulfoquinovosyldiacylglycerol (n-C16_0) + 0.017555 Sulfoquinovosyldiacylglycerol (n-C16_1) + 0.003336 Sulfoquinovosyldiacylglycerol (n-C18_0) + 0.01952 Sulfoquinovosyldiacylglycerol (n-C18_1) + 0.01952 Sulfoquinovosyldiacylglycerol (n-C18_1) + 0.051887 Sulfoquinovosyldiacylglycerol (n-C18_2) + 0.001606 Sulfoquinovosyldiacylglycerol (n-C18_3) + 0.002224 Sulfoquinovosyldiacylglycerol (n-C18_3) + 6e-06 Sulfoquinovosyldiacylglycerol (n-C18_4) => Biomass Lipid

Biomass reaction BiomassProtein: 0.0849442 L-Alanine + 0.050423 L-Arginine + 0.0405602 L-Asparagine + 0.050323 L-Aspartate + 0.00996374 L-Cysteine + 0.0556556 L-Glutamine + 0.0605881 L-Glutamate + 0.0738726 Glycine + 0.018619 L-Histidine + 0.0628011 L-Isoleucine + 0.114131 L-Leucine + 0.0418688 L-Lysine + 0.0196255 L-Methionine + 0.040158 L-Phenylalanine + 0.0513274 L-Proline + 0.0580707 L-Serine + 0.0549512 L-Threonine + 0.0154991 L-Tryptophan + 0.0291865 L-Tyrosine + 0.0674315 L-Valine + 4.32 ATP + 4.32 H2O => 4.32 ADP + 4.32 Phosphate + 4.32 H+ + Biomass Protein